Pathway: Flagellar assembly - Ruegeria sp. TM1040
KEGG pathway sit02040
Organism: Ruegeria sp. TM1040 (Prokaryotes > Bacteria > Alphaproteobacteria > Ruegeria)
The steps and any description are KEGG's general ones. This genome's genes are matched to them by orthology.
Class: Cellular Processes > Cell motility

[Genes]
* fliE (TM1040_2963): Flagellar hook-basal body complex protein fliE [K02408]
* fliF (TM1040_2947): Flagellar M-ring protein [K02409]
* fliG (TM1040_1009): Flagellar motor switch protein fliG [K02410]
* fliI (TM1040_2966): flagellum-specific ATP synthase [K02412; EC 7.4.2.8]
* fliL (TM1040_2948): Flagellar fliL protein [K02415]
* TM1040_2957: hypothetical protein [K02415]
* TM1040_1506: hypothetical protein [K02416]
* fliN (TM1040_2945): Flagellar motor switch protein fliN [K02417]
* fliP (TM1040_2944): Flagellar biosynthetic protein fliP [K02419]
* fliQ (TM1040_2962): Flagellar biosynthetic protein fliQ [K02420]
* TM1040_2954: Flagellar biosynthetic protein fliR [K02421]
* flhA (TM1040_2953): Flagellar biosynthesis protein flhA [K02400]
* flhB (TM1040_2955): Flagellar biosynthetic protein flhB [K02401]
* flgA (TM1040_2959): Flagella basal body P-ring formation protein flgA precursor [K02386]
* flgB (TM1040_2965): Flagellar basal-body rod protein flgB [K02387]
* flgC (TM1040_2964): Flagellar basal-body rod protein flgC [K02388]
* flgD (TM1040_2978): flagellar basal-body rod modification protein FlgD [K02389]
* flgE (TM1040_2939): Flagellar hook protein flgE [K02390]
* flgF1 (TM1040_2961): Flagellar basal-body rod protein flgG [K02391]
* flgG (TM1040_2960): Flagellar basal-body rod protein flgG [K02392]
* flgH (TM1040_2958): Flagellar L-ring protein precursor [K02393]
* flgI (TM1040_2942): Flagellar P-ring protein precursor [K02394]
* flgJ (TM1040_2976): Peptidoglycan hydrolase flgJ [K02395]
* flgK (TM1040_2940): Flagellar hook-associated protein 1 (HAP1) [K02396]
* flgL (TM1040_2941): flagellar hook-associated protein [K02397]
* fliC4 (TM1040_1038): Flagellar filament 33 kDa core protein (Class B) [K02406]
* fliC5 (TM1040_1039): Flagellar filament 33 kDa core protein (Class B) [K02406]
* fliC6 (TM1040_1040): Flagellar filament 33 kDa core protein (Class B) [K02406]
* fliC2 (TM1040_2876): Flagellar filament 33 kDa core protein (Class B) [K02406]
* fliC3 (TM1040_2974): Flagellar filament 33 kDa core protein (Class B) [K02406]
* fliC1 (TM1040_3134): Flagellar filament 33 kDa core protein (Class B) [K02406]
* motA1 (TM1040_2951): Chemotaxis motA protein (Motility protein A) [K02556]
* motB1 (TM1040_2938): Chemotaxis motB protein (Motility protein B) [K02557]
* TM1040_2141: RNA polymerase, sigma 38 subunit, RpoS [K03086]
